Acinetobacter baumannii AYE_GCF_000069245.1.seed (wupeng1998/PEAR): Fructose and mannose metabolism
Organism: Acinetobacter baumannii AYE
3 reactions and 4 genes.
The model file names no subsystems; reactions are grouped by the subsystem or pathway that their identifiers have in BiGG, VMH, KEGG or MetaCyc, so a group may be only a fragment of its pathway.

1. ATP:D-fructose-1-phosphate 6-phosphotransferase (rxn01492_c0), EC 2.7.1.56
   ATP + D-fructose-1-phosphate => ADP + H+ + D-fructose-1,6-bisphosphate  (cytosol)
   Genes: WP_001062813.1

2. D-Fructose 1-phosphate D-glyceraldehyde-3-phosphate-lyase (rxn01870_c0), EC 4.1.2.13
   D-fructose-1-phosphate <=> Glycerone-phosphate + D-Glyceraldehyde  (cytosol)
   Genes: fba

3. D-Mannose 6-phosphate 1,6-phosphomutase (rxn01329_c0), EC 5.4.2.8
   D-mannose-6-phosphate <=> D-Mannose1-phosphate  (cytosol)
   Genes: WP_001102848.1 or WP_000209932.1